A KEGG organism pathway
Organism: Sphingopyxis sp. USTB-05 (Prokaryotes > Bacteria > Alphaproteobacteria > Sphingopyxis)
Projected from a reference pathway through KEGG orthologs, so not all of it need apply to this organism.
Only part of this genome's gene assignments is listed here.

## Reactions
- Nitrite => Ammonia. Ammonia + 3 NAD+ + 2 H2O <=> Nitrite + 3 NADH + 3 H+ (R00787, EC 1.7.1.4). Catalysed by nitrite reductase [NAD(P)H] small subunit: nirD (KEC45_03810); nitrite reductase [NAD(P)H] large subunit: nirB (KEC45_03815).

This pathway is Nitrogen cycle - Sphingopyxis sp. USTB-05.
KEGG pathway spus01310
Class: Pathway map

This map is essentially the same as map00910 Nitrogen metabolism, but an emphasis here is how chemical compounds are transformed as a biogeochemical cycle and how different microorganisms are involved in specific transformation processes represented by KEGG module M numbers. They include: nitrogen fixation of converting atmospheric nitrogen to ammonia by diazotrophs, such as Rhizobium and Klebsiella, nitrification or oxidation of ammonia to nitrite and nitrate by denitrifying bacteria, such as Nitrosospira, denitrification or reduction of nitrate ultimately to molecular nitrogen by denitrifying bacteria, such as Pseudomonas, dissimilatory nitrate reduction from nitrate to ammonia by many bacteria including Enterobacteria, and annamox or anaerobic ammonium oxidation for conversion of nitrite and ammonium ion directly to molecular nitrogen by certain Planctomycetota. In the nitrogen cycle, eukaryotes are involved only in the energy-consuming assimilatory nitrate reduction. More details of organism groups responsible for each transformation step can be viewed from Taxonomy mapping.

## Modules complete in this genome
- Assimilatory nitrate reduction, nitrate => ammonia (M00531)
